One subsystem of MegaModel for ASV00175 from 6 GCFs (ModelSEED/ProjectNotebooks), a genome-scale metabolic model of an organism or community that the file does not name: 3 reactions and 5 genes.
The model file names no subsystems; reactions are grouped by the subsystem or pathway that their identifiers have in BiGG, VMH, KEGG or MetaCyc, so a group may be only a fragment of its pathway.

reaction | equation | compartment | EC | gene rule | PMID
Glutamine Synthetase | ATP + L-glutamate + Ammonium → ADP + L-glutamine + H+ + phosphate | cytosol | 6.3.1.2 | Kytococcus_sedentarius_262_KSED__.RAST.CDS.7 or Kytococcus_sedentarius_262_KSED__.RAST.CDS.365 or Kytococcus_sedentarius_262_KSED__.RAST.CDS.541 | -
glutaminase | L-glutamine + H2O → L-glutamate + Ammonium | cytosol | 1.4.1.13, 1.4.7.1, 3.5.1.2, 3.5.1.38, 4.3.3.6, 6.3.4.2, 6.3.5.2, 6.3.5.4, 6.3.5.5 | Kytococcus_sedentarius_262_KSED__.RAST.CDS.1445 | -
glutamate dehydrogenase (NADP) | L-glutamate + H2O + NADP+ ⇌ 2-Oxoglutarate + H+ + NADPH + Ammonium | cytosol | 1.4.1.4 | Kytococcus_sedentarius_262_KSED__.RAST.CDS.48 | -

Subsystem: Glutamate metabolism